AGORA 1.03 Campylobacter showae CSUNSWCD: Alanine and aspartate metabolism
Organism: Campylobacter showae CSUNSWCD
8 reactions and 8 genes.

1. Alanine Racemase, EC 5.1.1.1
   L-alanine <-> D-alanine  (cytosol)
   Genes: 1244083.3.peg.515

2. D-alanine--D-alanine ligase (EC 6.3.2.4)
   2 D-alanine + ATP -> ADP + D-Alanyl-D-alanine + H+ + phosphate  (cytosol)
   Genes: unknown gene

3. N-Acetyl-L-Aspartate Amidohydrolase, EC 3.5.1.14, 3.5.1.15
   N-acetyl-L-aspartate(2-) + H2O -> acetate + L-aspartate(1-)  (cytosol)
   Genes: g.25852.CDS.101

4. argininosuccinate synthase, reversible
   L-aspartate(1-) + ATP + L-citrulline <-> AMP + N(omega)-(L-Arginino)succinate + H+ + Diphosphate  (cytosol)
   Genes: 1244083.3.peg.1030

5. Argininosuccinate Lyase, EC 4.3.2.1
   N(omega)-(L-Arginino)succinate <-> L-argininium(1+) + Fumarate  (cytosol)
   Genes: 1244083.3.peg.610

6. L-aspartase, EC 4.3.1.1
   L-aspartate(1-) -> Fumarate + Ammonium  (cytosol)
   Genes: 1244083.3.peg.1963

7. Aspartate Transaminase, EC 2.6.1.1
   2-Oxoglutarate + L-aspartate(1-) <-> L-glutamate(1-) + Oxaloacetate  (cytosol)
   Genes: 1244083.3.peg.1003 or 1244083.3.peg.1518

8. L-Asparagine Amidohydrolase / Cyanoamino Acid Metabolism / Nitrogen Metabolism Ec:3.5.1.1 Ec:3.5.1.38
   L-asparagine + H2O -> L-aspartate(1-) + Ammonium  (cytosol)
   Genes: 1244083.3.peg.825

Genes: 1244083.3.peg.515, 1244083.3.peg.610, 1244083.3.peg.1030, 1244083.3.peg.1963, 1244083.3.peg.1003, 1244083.3.peg.1518, g.25852.CDS.101, 1244083.3.peg.825